One subsystem of Tepidimicrobiaceae_MAG_03__testmultiplegenomes_RAST_fbamodel_SEED_model (TheMEMOLab/SalmonMicrobialGenomeAtlas_SMGA), a genome-scale metabolic model of an organism or community that the file does not name: 9 reactions and 9 genes.
The model file names no subsystems; reactions are grouped by the subsystem or pathway that their identifiers have in BiGG, VMH, KEGG or MetaCyc, so a group may be only a fragment of its pathway.

1. ATP:shikimate 3-phosphotransferase, EC 2.7.1.71
   ATP + Shikimate -> ADP + H+ + 3-phosphoshikimate  (cytosol_0)
   Genes: Tepidimicrobiaceae_MAG_03__testmultiplegenomes.RAST.CDS.1886

2. Phosphoenolpyruvate 3 phosphoshikimate 5 O 1 carboxyvinyl transferase, EC 2.5.1.19
   Phosphoenolpyruvate + 3-phosphoshikimate <-> Phosphate + 5-O--1-Carboxyvinyl-3-phosphoshikimate  (cytosol_0)
   Genes: Tepidimicrobiaceae_MAG_03__testmultiplegenomes.RAST.CDS.976

3. 5 O 1 Carboxyvinyl 3 phosphoshikimate phosphate lyase chorismate forming, EC 4.2.3.5
   5-O--1-Carboxyvinyl-3-phosphoshikimate -> Phosphate + Chorismate  (cytosol_0)
   Genes: Tepidimicrobiaceae_MAG_03__testmultiplegenomes.RAST.CDS.973 or Tepidimicrobiaceae_MAG_03__testmultiplegenomes.RAST.CDS.21

4. Chorismate pyruvatemutase, EC 5.4.99.5
   Chorismate -> Prephenate  (cytosol_0)
   Genes: Tepidimicrobiaceae_MAG_03__testmultiplegenomes.RAST.CDS.1745

5. Prephenate:NAD+ oxidoreductase(decarboxylating), EC 1.3.1.12
   NAD + Prephenate -> NADH + CO2 + p-hydroxyphenylpyruvate  (cytosol_0)
   Genes: Tepidimicrobiaceae_MAG_03__testmultiplegenomes.RAST.CDS.976

6. Shikimate NADP plus 3 oxidoreductase, EC 1.1.1.25, 1.1.1.282
   NADP + Shikimate <-> NADPH + H+ + 3-Dehydroshikimate  (cytosol_0)
   Genes: Tepidimicrobiaceae_MAG_03__testmultiplegenomes.RAST.CDS.1401

7. Phosphoenolpyruvate D erythrose 4 phosphate C 1 carboxyvinyltransferase phosphate hydrolysing 2 carboxy 2 oxoethyl forming, EC 2.5.1.54, 4.1.2.15
   H2O + Phosphoenolpyruvate + D-Erythrose4-phosphate -> Phosphate + DAHP  (cytosol_0)
   Genes: Tepidimicrobiaceae_MAG_03__testmultiplegenomes.RAST.CDS.597

8. 2 Dehydro 3 deoxy D arabino heptonate 7 phosphate phosphate lyase cyclyzing, EC 4.2.3.4
   DAHP -> Phosphate + 5-Dehydroquinate  (cytosol_0)
   Genes: Tepidimicrobiaceae_MAG_03__testmultiplegenomes.RAST.CDS.975

9. 3-Dehydroquinate hydro-lyase, EC 4.2.1.10
   5-Dehydroquinate -> H2O + 3-Dehydroshikimate  (cytosol_0)
   Genes: Tepidimicrobiaceae_MAG_03__testmultiplegenomes.RAST.CDS.1887

Subsystem: Phenylalanine, tyrosine and tryptophan biosynthesis